Threonine and Lysine Metabolism in an organism or community that the file does not name
Subsystem of E3R01 (sirno/niche_expansion_data), a genome-scale metabolic model of an organism or community that the file does not name. It holds 13 reactions and 16 genes.
The model file names no subsystems; reactions are grouped by the subsystem or pathway that their identifiers have in BiGG, VMH, KEGG or MetaCyc, so a group may be only a fragment of its pathway.

1. Aspartate kinase, EC 2.7.2.4
   L-Aspartate + ATP <-> 4-Phospho-L-aspartate + ADP  (cytosol)
   Genes: SEED_fig_6666666_289140_peg_2295 or SEED_fig_6666666_289140_peg_2738 or SEED_fig_6666666_289140_peg_874

2. Aspartate-semialdehyde dehydrogenase, EC 1.2.1.11
   L-Aspartate 4-semialdehyde + NADP+ + Phosphate <-> 4-Phospho-L-aspartate + H+ + NADPH  (cytosol)
   Genes: SEED_fig_6666666_289140_peg_535

3. L-allo-threonine dehydrogenase, EC 1.1.1.381
   L-Allo-threonine + NADP+ <-> L-2-Amino-3-oxobutanoate + H+ + NADPH  (cytosol)
   Genes: SEED_fig_6666666_289140_peg_182

4. Homoserine dehydrogenase (NADPH), EC 1.1.1.3
   L-Homoserine + NADP+ <-> L-Aspartate 4-semialdehyde + H+ + NADPH  (cytosol)
   Genes: SEED_fig_6666666_289140_peg_2295 or SEED_fig_6666666_289140_peg_2738

5. Dihydrodipicolinate synthase
   L-Aspartate 4-semialdehyde + Pyruvate -> 2,3-Dihydrodipicolinate + H+ + 2 H2O  (cytosol)
   Genes: SEED_fig_6666666_289140_peg_1435 or SEED_fig_6666666_289140_peg_2137

6. Dihydrodipicolinate reductase (NADPH), EC 1.3.1.26
   2,3-Dihydrodipicolinate + H+ + NADPH -> NADP+ + 2,3,4,5-Tetrahydrodipicolinate  (cytosol)
   Genes: SEED_fig_6666666_289140_peg_2543

7. Tetrahydrodipicolinate succinylase, EC 2.3.1.117
   H2O + Succinyl-CoA + 2,3,4,5-Tetrahydrodipicolinate -> CoA + N-Succinyl-2-L-amino-6-oxoheptanedioate  (cytosol)
   Genes: SEED_fig_6666666_289140_peg_1776

8. Succinyldiaminopimelate transaminase, EC 2.6.1.17
   2-Oxoglutarate + N-Succinyl-LL-2,6-diaminoheptanedioate <-> L-Glutamate + N-Succinyl-2-L-amino-6-oxoheptanedioate  (cytosol)
   Genes: SEED_fig_6666666_289140_peg_1375 or SEED_fig_6666666_289140_peg_2121

9. Homoserine kinase, EC 2.7.1.39
   ATP + L-Homoserine -> ADP + H+ + O-Phospho-L-homoserine  (cytosol)
   Genes: SEED_fig_6666666_289140_peg_2736

10. Threonine synthase, EC 4.2.3.1
   H2O + O-Phospho-L-homoserine -> Phosphate + L-Threonine  (cytosol)
   Genes: SEED_fig_6666666_289140_peg_119 or SEED_fig_6666666_289140_peg_2735

11. Succinyl-diaminopimelate desuccinylase, EC 3.5.1.18
   H2O + N-Succinyl-LL-2,6-diaminoheptanedioate -> LL-2,6-Diaminoheptanedioate + Succinate  (cytosol)

12. Diaminopimelate epimerase, EC 5.1.1.7
   LL-2,6-Diaminoheptanedioate <-> Meso-2,6-Diaminoheptanedioate  (cytosol)
   Genes: SEED_fig_6666666_289140_peg_2153

13. Diaminopimelate decarboxylase, EC 4.1.1.20
   Meso-2,6-Diaminoheptanedioate + H+ -> CO2 + L-Lysine  (cytosol)
   Genes: SEED_fig_6666666_289140_peg_1762